Tryptophan metabolism in Escherichia coli TW10722
Subsystem of AGORA2 Escherichia coli TW10722, a genome-scale metabolic model of Escherichia coli TW10722, version 2.01. It holds 11 reactions and 12 genes.

1. Acetyl Coenzyme A C-Acetyltransferase (ACACT1r), EC 2.3.1.9
   2 Acetyl-CoA <-> Acetoacetyl-CoA + Coenzyme A  (cytosol)
   Genes: (TW10722_RS0114755 or TW10722_RS0102485) or (TW10722_RS0102485 or TW10722_RS0114755 or TW10722_RS0103150)
   Rhea 21039; KEGG R00238; MetaNetX MNXR95194

2. anthranilate synthase (ANS), EC 4.1.3.27
   chorismate + L-glutamine -> anthranilate + L-glutamate + proton + Pyruvate  (cytosol)
   Genes: 913090.3.3471_1.peg or 913090.3.3472_2_5.peg
   MetaNetX MNXR32743

3. anthranilate phosphoribosyltransferase (ANPRT), EC 2.4.2.18
   anthranilate + 5-Phospho-alpha-D-ribose 1-diphosphate -> Diphosphate + N-(5-Phospho-D-ribosyl)anthranilate  (cytosol)
   Genes: 913090.3.3472_2_5.peg
   MetaNetX MNXR68365

4. phosphoribosylanthranilate isomerase (PRAI), EC 5.3.1.24
   N-(5-Phospho-D-ribosyl)anthranilate <-> 1-(2-Carboxyphenylamino)-1-deoxy-D-ribulose 5-phosphate  (cytosol)
   Genes: 913090.3.3473_9_6.peg
   MetaNetX MNXR4422

5. indole-3-glycerol-phosphate synthase (IGPS), EC 4.1.1.48
   1-(2-Carboxyphenylamino)-1-deoxy-D-ribulose 5-phosphate + proton -> C-(3-Indolyl)-glycerol 3-phosphate + Carbon dioxide + Water  (cytosol)
   Genes: 913090.3.3473_9_6.peg
   MetaNetX MNXR3091

6. tryptophan synthase (indoleglycerol phosphate) (TRPS1), EC 4.2.1.20
   C-(3-Indolyl)-glycerol 3-phosphate + L-serine -> Glyceraldehyde 3-phosphate + Water + L-tryptophan  (cytosol)
   Genes: 913090.3.3474_11.peg or 913090.3.3475_10.peg
   MetaNetX MNXR7565

7. (1S,2R)-1-C-(indol-3-yl)glycerol 3-phosphate (TRPS3r), EC 4.2.1.20
   C-(3-Indolyl)-glycerol 3-phosphate <-> Glyceraldehyde 3-phosphate + Indole  (cytosol)
   Genes: TW10722_RS0117265 and TW10722_RS0117270
   MetaNetX MNXR9546

8. tryptophan synthase (indole) (TRPS2), EC 4.2.1.122, 4.2.1.20
   Indole + L-serine -> Water + L-tryptophan  (cytosol)
   Genes: TW10722_RS0117265 and TW10722_RS0117270

9. Tryptophan 2-monooxygenase (L_TRPCOO), EC 1.13.12.3
   O2 + L-tryptophan -> Carbon dioxide + Water + Indole-3-acetamide  (cytosol)
   MetaNetX MNXR7538

10. Tryptophanase (L-tryptophan) irreversible (TRPAS2i)
   Water + L-tryptophan -> Indole + Ammonium + Pyruvate  (cytosol)

11. anthranilate synthase 2 (ANS2), EC 4.1.3.27
   chorismate + Ammonium -> anthranilate + Water + proton + Pyruvate  (cytosol)
   Genes: TW10722_RS0117250 and TW10722_RS0117255
   MetaNetX MNXR81688

Genes: TW10722_RS0114755, TW10722_RS0102485, TW10722_RS0103150, 913090.3.3472_2_5.peg, 913090.3.3471_1.peg, TW10722_RS0117250, TW10722_RS0117255, 913090.3.3473_9_6.peg, 913090.3.3474_11.peg, 913090.3.3475_10.peg, TW10722_RS0117265, TW10722_RS0117270